Reactions with no subsystem in Gardnerella vaginalis JCP8481A
Subsystem of 1261069.4 (emmamglass/bacterialvaginosis_interactions), a genome-scale metabolic model of Gardnerella vaginalis JCP8481A. It holds 92 reactions and 33 genes.
Identifiers like gva:HMPREF0424_1343 are KEGG genes, often of other species, which seem to stand in for this genome's matching genes.

1. tRNA-guanine:queuine tRNA-ribosyltransferase, EC 2.4.2.29
   Base Q + tRNA guanine <=> tRNA queuine + Guanine  (cytosol)
   Genes: gva:HMPREF0424_1343

2. Fructokinase, EC 2.7.1.1, 2.7.1.4
   ATP + D-Fructose <=> D-fructose-6-phosphate + ADP + H+  (cytosol)
   Genes: gva:HMPREF0424_0462

3. Os03g0599800 protein, EC 5.4.99.30
   UDP-L-arabinofuranose <=> UDP-L-arabinose  (cytosol)
   Genes: lacy:A4V08_23345

4. ATP:adenylylsulfate 3'-phosphotransferase, EC 2.7.1.25
   Adenylylselenate + ATP <=> 3'-Phosphoadenylylselenate + ADP + H+  (cytosol)
   Genes: abq:ABAZ39_06030 or gak:X907_0578 or azt:TSH58p_03810 or rpe:RPE_1761 or pmob:HG718_01310

5. Glucose 6-Phosphate Dehydrogenase (G6P-A), EC 1.1.1.49
   6-O-phosphonato-alpha-D-glucopyranose + NADP <=> NADPH + H+ + 6-phospho-D-glucono-1-5-lactone  (cytosol)
   Genes: gva:HMPREF0424_0185

6. biotin carboxylase, EC 6.3.4.14
   Holo-[carboxylase] + ATP + H2CO3 <=> Carboxybiotin-carboxyl-carrier protein + ADP + Phosphate + H+  (cytosol)
   Genes: gva:HMPREF0424_1199

7. (S)-2-Aceto-2-hydroxybutanoate pyruvate-lyase (carboxylating), EC 2.2.1.6
   2-Oxobutyrate + 2-Hydroxyethyl-ThPP <=> 2-Aceto-2-hydroxybutanoate + TPP  (cytosol)
   Genes: gva:HMPREF0424_1043

8. (S)-2-Acetolactate pyruvate-lyase (carboxylating), EC 2.2.1.6
   2-Hydroxyethyl-ThPP + Pyruvate <=> TPP + (2S)-2-hydroxy-2-methyl-3-oxobutanoate  (cytosol)
   Genes: gva:HMPREF0424_1043

9. 2-Acetolactate pyruvate-lyase (carboxylating), EC 2.2.1.6
   Pyruvate + 2-Hydroxyethyl-ThPP <=> TPP + ALCTT  (cytosol)
   Genes: gva:HMPREF0424_1043

10. dTDPglucose 4-epimerase, EC 5.1.3.2
   dTDPglucose <=> dTDP-galactose  (cytosol)
   Genes: gva:HMPREF0424_1119

11. Pled, EC 2.7.7.65
   2 GTP <=> cdiGMP + 2 PPi + 2 H+  (cytosol)
   Genes: mbu:Mbur_1899 or gba:J421_2715 or pcay:FRD00_28285 or bmx:BMS_2753

12. O3-Acetyl-L-serine acetate-lyase (adding hydrogen sulfide), EC 2.5.1.47, 2.5.1.49
   H2S2O3 + O-Acetyl-L-serine + trdrd <=> Sulfite + Acetate + H+ + L-Cysteine + trdox  (cytosol)
   Genes: pfla:Pflav_073950 or gva:HMPREF0424_0640 or gvg:HMPREF0421_21031

13. Hydrogen Sulfide Nadp Oxidoreductase
   3 H2O + NADP + H2S <=> NADPH + 5 H+ + Sulfite  (cytosol)

14. Protein biosynthesis
   0.05 L-Histidine + 0.5 L-Alanine + 0.25 L-Arginine + 0.5 L-Asparagine + 0.5 L-Aspartate + 0.05 L-Cysteine + 0.25 L-Glutamine + 0.5 L-Glutamate + 0.5 Glycine + 0.5 L-Isoleucine + 0.5 L-Leucine + 0.5 L-Lysine + 0.25 L-Methionine + 0.5 L-Phenylalanine + 0.25 L-Proline + 0.5 L-Serine + 0.5 L-Threonine + 0.05 L-Tryptophan + 0.25 L-Tyrosine + 0.5 L-Valine + H2O + 20 ATP => Protein biosynthesis + 20 ADP + 20 Phosphate  (cytosol)

15. Biomass Reaction
   0.4 Protein biosynthesis + 0.15 RNA transcription + 0.05 DNA replication + 0.05 Lipid + 0.2 Cell Wall polymer + 0.2 Cofactor Pool + 20 H2O + 20 ATP => Biomass + 20 ADP + 20 Phosphate  (cytosol)

16. N-Acetylmuramoyl-Ala amidohydrolase, EC 3.5.1.28
   N-Acetylmuramoyl-Ala + H2O <=> N-Acetyl-D-muramoate + L-Alanine  (cytosol)
   Genes: lagl:BEN83_03485 or aur:HMPREF9243_1865 or cth:Cthe_0605

17. aminopeptidase (met-ala)
   L-met-L-ala + H2O <=> L-Alanine + L-Methionine  (cytosol)

18. aminopeptidase (ala-gln)
   L-ala-L-gln + H2O <=> L-Alanine + L-Glutamine  (cytosol)

19. aminopeptidase (ala-his)
   L-ala-L-his + H2O <=> L-Alanine + L-Histidine  (cytosol)

20. aminopeptidase (ala-leu)
   L-ala-L-leu + H2O <=> L-Alanine + L-Leucine  (cytosol)

21. para-aminobenzoate synthetase component II
   L-Glutamine + Chorismate => Pyruvate + L-Glutamate + H+ + ABEE  (cytosol)

22. Pyruvate Oxidase (2)
   H2O + 1.5 O2 + Phosphate + Pyruvate + H+ <=> CO2 + 2 H2O2 + Acetylphosphate  (cytosol)

23. Lumped Ornithine Synthesis, EC 1.2.1.38, 2.3.1.11, 2.6.1.11
   H2O + ATP + NADPH + Acetyl-CoA + 2 L-Glutamate => NADP + ADP + Phosphate + CoA + 2-Oxoglutarate + Acetate + 2,5-Diaminopentanoate  (cytosol)

24. ornithine carbamoyltransferase, EC 2.1.3.3
   2,5-Diaminopentanoate + Carbamoylphosphate => Phosphate + H+ + Citrulline  (cytosol)

25. Cofactor Pool
   0.005 Mn2+ + 0.005 Fe2+ + 0.005 K+ + 0.005 BIOT + 0.005 PAN + 0.005 Pyridoxol + 0.005 Folate + 0.005 Nicotinamide + 0.005 ABEE + 0.005 Riboflavin + 0.005 Thiamin + 0.005 Co2+ + 0.005 Mg + 0.005 Na+ + 0.005 Ca2+ + 0.005 Cl- + 0.005 Acetyl-CoA + 0.0005 CoA + 0.0005 FAD + 0.005 NAD + 0.005 NADH + 0.005 NADP + 0.005 NADPH + 0.005 ATP + 0.005 ADP + 0.5 Phosphate + 0.005 PPi + 0.005 GTP + 0.005 GDP => Cofactor Pool  (cytosol)

26. CTP:tRNA cytidylyltransferase, EC 2.7.7.72
   tRNA with a 3' cytidine + CTP <=> tRNA with a 3' CC + PPi + H+  (cytosol)
   Genes: chu:CHU_2535

27. ATP:tRNA adenylyltransferase, EC 2.7.7.72
   tRNA with a 3' CC + ATP <=> tRNA with a 3' CCA end + PPi + H+  (cytosol)
   Genes: chu:CHU_2535

28. Alpha-Amylase, Amy3, Putative / 1,4-Alpha-D-Glucan Glucanohydrolase, Putative, EC 3.2.1.1
   Starch <=> Dextrin  (cytosol)
   Genes: gva:HMPREF0424_0609 or gva:HMPREF0424_1294

29. Monocarboxylic acid amide amidohydrolase, EC 3.5.1.4
   Monocarboxylic acid amide + H2O <=> Carboxylic acid + NH3  (cytosol)
   Genes: lagg:B0E33_10030

30. ATP:N-acetyl-D-glucosamine 1-phosphotransferase, EC 2.7.1.162
   N-Acetyl-beta-D-glucosamine + ATP <=> 2-acetamido-2-deoxy-1-O-phosphonato-alpha-D-glucopyranose + ADP + H+  (cytosol)
   Genes: mro:MROS_1678

31. R05617_c
   14 Farnesylfarnesylgeraniol + 37 1-4-Dihydroxy-2-naphthoate <=> 47 2dmmq7 + 27 CO2 + 14 PPi + 135 H+  (cytosol)
   Genes: gva:HMPREF0424_0615

32. Atp:L-Selenomethione S-Adenosyltransferase, EC 2.5.1.6
   H2O + ATP + Selenomethionine <=> Se-Adenosylselenomethionine + Phosphate + PPi + H+  (cytosol)
   Genes: gva:HMPREF0424_0913

33. DNA replication
   TTP + dATP + 0.5 dCTP + 0.5 dGTP + 4 ATP + H2O => DNA replication + 4 ADP + 4 Phosphate + PPi  (cytosol)

34. UDP-N-acetylmuramate:L-alanyl-gamma-D-glutamyl-meso-diaminopimelate-D-alanine ligase
   L-alanine-D-glutamate-meso-2,6-diaminoheptanedioate-D-alanine + ATP + UDP-MurNAc <=> UDP-N-acetylmuramoyl-L-alanyl-D-gamma-glutamyl-meso-2,6-diaminopimelate-D-alanine + ADP + Phosphate + H+  (cytosol)

35. UDP-N-acetylmuramoyl-L-alanyl-D-gamma-glutamyl-meso-2,6-diaminopimelate-D-alanine L,D-carboxypeptidase
   UDP-N-acetylmuramoyl-L-alanyl-D-gamma-glutamyl-meso-2,6-diaminopimelate-D-alanine + H2O <=> D-Alanine + UDP-N-acetylmuramoyl-L-alanyl-D-gamma-glutamyl-meso-2-6-diaminopimelate  (cytosol)

36. CTP:Sedoheptulose 7-phosphate 1-phosphotransferase, EC 2.7.1.11
   CTP + Sedoheptulose7-phosphate <=> H+ + CDP + Sedoheptulose 1,7-bisphosphate  (cytosol)

37. UTP:Sedoheptulose 7-phosphate 1-phosphotransferase, EC 2.7.1.11
   UTP + Sedoheptulose7-phosphate <=> UDP + H+ + Sedoheptulose 1,7-bisphosphate  (cytosol)

38. L-aspartate oxidase
   FAD + L-Aspartate + Glycerone-phosphate => FADH2 + Quinolinate + 2 H2O + Phosphate + H+  (cytosol)

39. Nicotinate Nucleotide Pyrophosphate Phosphoribosyltransferase Carboxylating
   H+ + 5 PRPP + 3 Quinolinate => 6 PPi + 13 CO + 3 Nicotinate ribonucleotide  (cytosol)

40. Decaprenyl diphosphate synthase
   7 Isopentenyldiphosphate + Farnesyldiphosphate <=> (E,E,E,E,E,E,E,Z,Z) Decaprenyl diphosphate + 7 PPi + 7 H+  (cytosol)

41. undecaprenyl-diphosphate synthase
   (E,E,E,E,E,E,E,Z,Z) Decaprenyl diphosphate + Isopentenyldiphosphate <=> PPi + H+ + Bactoprenyl diphosphate  (cytosol)

42. UTP:D-fructose-6-phosphate 1-phosphotransferase, EC 2.7.1.11
   UTP + 6-O-phosphonato-beta-D-fructofuranose <=> UDP + H+ + 1,6-di-O-phosphonato-beta-D-fructofuranose  (cytosol)

43. fatty-acid--CoA ligase (n-C24:0), peroxisomal
   tetracosanoate + ATP + CoA => Lignoceroyl-CoA + PPi + AMP + H+  (cytosol)

44. fatty acid oxidation (tetradecansoyl-CoA), peroxisomal
   3 H2O + 3 NAD + 3 O2 + 3 CoA + Lignoceroyl-CoA <=> 3 NADH + 3 Acetyl-CoA + 3 H2O2 + 3 H+ + strcoa  (cytosol)

45. Fatty acid oxidation (octadecenoate)
   octadecenoate + 8 H2O + ATP + 8 NAD + 9 CoA + 7 FAD <=> 8 NADH + PPi + AMP + 9 Acetyl-CoA + 9 H+ + 7 FADH2  (cytosol)

46. b-ketoacyl synthetase (n-C18:1)
   15 NADPH + Acetyl-CoA + 22 H+ + 8 Malonyl-CoA <=> 7 H2O + 15 NADP + 9 CoA + 8 CO2 + octadecenoate  (cytosol)

47. fatty-acid--CoA ligase (octadecenoate)
   ATP + CoA + octadecenoate <=> PPi + AMP + Octadecenoyl-CoA  (cytosol)

48. stearoyl-CoA desaturase (n-C18:0CoA -> n-C18:1CoA)
   NADPH + O2 + 2 H+ + strcoa <=> Octadecenoyl-CoA + 2 H2O + NADP  (cytosol)

49. Fatty acid oxidation (double bond on odd num. carbon), peroxisomal
   6 H2O + 6 NAD + 5 O2 + 6 CoA + Tetradecenoyl-CoA <=> 6 NADH + 7 Acetyl-CoA + 5 H2O2 + 7 H+  (cytosol)

50. Threonine dehydrogenase
   Acetyl-CoA + Glycine + H2 => CoA + L-Threonine  (cytosol)

51. stearoyl-1-acylglycerol-3-phosphate O-acyltransferase, EC 2.3.1.51
   strcoa + 1-octadecanoyl-sn-glycerol 3-phosphate + H+ <=> 1,2-dioctadecanoyl-sn-glycerol 3-phosphate + CoA  (cytosol)

52. cardiolipin hydrolase (periplasm, n-C18:0)
   cardiolipin tetraoctadecanoyl + H2O <=> 1,2-dioctadecanoyl-sn-glycerol 3-phosphate + Phosphatidylglycerol dioctadecanoyl  (cytosol)

53. Lipid composition
   0.005 Phosphatidylglycerophosphate ditetradecanoyl + 0.005 Phosphatidylglycerophosphate dihexadecanoyl + 0.005 Phosphatidylglycerol dioctadecanoyl + 0.005 Diglucosyl-1,2 dipalmitoylglycerol + 0.005 Diglucosyl-1,2 dimyristoylglycerol + 0.005 Monoglucosyl-1,2 dipalmitoylglycerol + 0.005 Monoglucosyl-1,2 dimyristoylglycerol => Lipid  (cytosol)

54. cardiolipin synthase (periplasmic, n-C18:0)
   2 Phosphatidylglycerol dioctadecanoyl <=> cardiolipin tetraoctadecanoyl + Glycerol  (cytosol)

55. RNA transcription
   0.5 CTP + 0.5 UTP + 2 ATP + 0.5 GTP + H2O => RNA transcription + 2 ADP + 2 Phosphate + PPi  (cytosol)

56. (E)-Octaprenyl-Diphosphate:Isopentenyl-Diphosphate Octaprenyltranstransferase, EC 2.5.1.-, 2.5.1.84, 2.5.1.85
   Isopentenyldiphosphate + Farnesylfarnesylgeraniol => Solanesyl diphosphate + PPi + H+  (cytosol)

57. OPPSYN-RXN, EC 2.5.1.-
   Isopentenyldiphosphate + Solanesyl diphosphate => PPi + H+ + (2E,6E,10E,14E,18E,22E,26E,30E,34E)-3,7,11,15,19,23,27,31,35,39-decamethyltetraconta-2,6,10,14,18,22,26,30,34,38-decaen-1-yl diphosphate  (cytosol)

58. undecaprenyl-diphosphate synthase
   (2E,6E,10E,14E,18E,22E,26E,30E,34E)-3,7,11,15,19,23,27,31,35,39-decamethyltetraconta-2,6,10,14,18,22,26,30,34,38-decaen-1-yl diphosphate + Isopentenyldiphosphate => PPi + H+ + Bactoprenyl diphosphate  (cytosol)

59. Phosphatidylglycerol synthase (n-C14:0), EC 2.7.8.5
   CDP-1,2-ditetradecanoylglycerol + Glycerol-3-phosphate <=> CMP + Phosphatidylglycerophosphate ditetradecanoyl  (cytosol)

60. Biotin synthase
   Dethiobiotin + H2O + ATP + 2 NAD + H2S => 2 NADH + PPi + AMP + 3 H+ + BIOT  (cytosol)

61. Protoporphyrinogen oxidase, EC 1.3.3.4
   3 O2 + 6 H+ + ProtoporphyrinogenIX <=> 6 H2O + Protoporphyrin  (cytosol)

62. protoporphyrinogen oxidase anaerobic
   ProtoporphyrinogenIX <=> 6 H+ + Protoporphyrin  (cytosol)

63. myristoyl-UDP-glucosyltransferase (monoglucosyl)
   1,2-Diacyl-sn-glycerol ditetradecanoyl + UDP-glucose <=> UDP + Monoglucosyl-1,2 dimyristoylglycerol  (cytosol)

64. myristoyl-UDP-glucosyltransferase (diglucosyl)
   UDP-glucose + Monoglucosyl-1,2 dimyristoylglycerol <=> UDP + Diglucosyl-1,2 dimyristoylglycerol  (cytosol)

65. Hydrogen-sulfide:ferredoxin oxidoreductase, EC 1.8.7.1
   3 H2O + Selenide + 6 Oxidizedferredoxin <=> 7 H+ + Selenite + 6 Reducedferredoxin  (cytosol)

66. Hydrogen selenide:NADP+ oxidoreductase, EC 1.8.1.2
   3 H2O + 3 NADPH + Selenide <=> 3 NADP + 10 H+ + Selenite  (cytosol)

67. myristoyl-glycerol-3-phosphate O-acyltransferase, EC 2.3.1.15
   Glycerol-3-phosphate + Myristoyl-CoA <=> CoA + 1-tetradecanoyl-sn-glycerol 3-phosphate  (cytosol)

68. myristoyl-1-acylglycerol-3-phosphate O-acyltransferase, EC 2.3.1.51
   Myristoyl-CoA + 1-tetradecanoyl-sn-glycerol 3-phosphate + H+ <=> 1,2-ditetradecanoyl-sn-glycerol 3-phosphate + CoA  (cytosol)

69. diacylglycerol kinase (n-C14:0), EC 2.7.1.107
   ATP + 1,2-Diacyl-sn-glycerol ditetradecanoyl <=> ADP + 1,2-ditetradecanoyl-sn-glycerol 3-phosphate  (cytosol)

70. CDP-Diacylglycerol pyrophostatase (n-C14:0), EC 3.6.1.26
   CDP-1,2-ditetradecanoylglycerol + H2O <=> CMP + H+ + 1,2-ditetradecanoyl-sn-glycerol 3-phosphate  (cytosol)

71. Peptidoglycan synthesis
   Undecaprenyl-diphospho-N-acetylmuramoyl-(N-acetylglucosamine)-L-alanyl-gamma-D-glutamyl-L-lysyl-D-alanyl-D-alanine + Undecaprenyl-diphospho-N-acetylmuramoyl--N-acetylglucosamine-L-ala-D-glu-meso-2-6-diaminopimeloyl-D-ala-D-ala + 4 ATP + H2O => generic peptidoglycan (mass) + Bactoprenyl diphosphate + 0.5 D-Alanine + 4 ADP + 4 Phosphate  (cytosol)

72. Gram positive cell wall biosynthesis
   0.05 Teichoic acid + 1.5 generic peptidoglycan (mass) => Cell Wall polymer  (cytosol)

73. palmitoyl-UDP-glucosyltransferase (monoglucosyl)
   1,2-Diacyl-sn-glycerol dihexadecanoyl + UDP-glucose <=> UDP + Monoglucosyl-1,2 dipalmitoylglycerol  (cytosol)

74. palmitoyl-UDP-glucosyltransferase (diglucosyl)
   UDP-glucose + Monoglucosyl-1,2 dipalmitoylglycerol <=> UDP + Diglucosyl-1,2 dipalmitoylglycerol  (cytosol)

75. Teichoic acid biosynthesis
   N-Acetyl-beta-D-mannosaminyl-1,4-N-acetyl-D- glucosaminyldiphosphoundecaprenol + CDPglycerol => CMP + Teichoic acid  (cytosol)

76. aminopeptidase (pro-gly), EC 3.4.11.2
   L-Prolinylglycine + H2O => Glycine + 2 H+ + L-Proline  (cytosol)

77. rxn41610_c
   Celloheptaose + Phosphate <=> Maltohexaose + Glucose-1-phosphate  (cytosol)

78. Maltodextrin phosphorylase (maltohexaose)
   Phosphate + Maltohexaose <=> Maltopentaose + Glucose-1-phosphate  (cytosol)

79. Maltodextrin phosphorylase (maltopentaose)
   Phosphate + Maltopentaose <=> Glucose-1-phosphate + Maltotetraose  (cytosol)

80. Glycerol-3-Phosphate: Acyl-Coa Acyltransferase (16:0), EC 2.3.1.15
   H+ + Glycerol-3-phosphate + Palmitoyl-CoA <=> CoA + 1-hexadecanoyl-sn-glycerol 3-phosphate  (cytosol)

81. palmitoyl-1-acylglycerol-3-phosphate O-acyltransferase, EC 2.3.1.51
   1-hexadecanoyl-sn-glycerol 3-phosphate + Palmitoyl-CoA <=> 1,2-dihexadecanoyl-sn-glycerol 3-phosphate + CoA  (cytosol)

82. diacylglycerol kinase (n-C16:0), EC 2.7.1.107
   ATP + 1,2-Diacyl-sn-glycerol dihexadecanoyl <=> ADP + 1,2-dihexadecanoyl-sn-glycerol 3-phosphate  (cytosol)

83. CDP-Diacylglycerol pyrophostatase (n-C16:0), EC 3.6.1.26
   CDP-1,2-dihexadecanoylglycerol + H2O <=> CMP + H+ + 1,2-dihexadecanoyl-sn-glycerol 3-phosphate  (cytosol)

84. Myristicoyl-CoA desaturase (n-C14:0CoA -> n-C14:1CoA)
   NADPH + O2 + 2 H+ + Myristoyl-CoA <=> 2 H2O + NADP + Tetradecenoyl-CoA  (cytosol)

85. 5',5'''-P-1,P-4-tetraphosphate phosphorylase
   ADP + GTP + H+ <=> H2O + Phosphate + AppppA  (cytosol)

86. acyl carrier protein synthase, mitochondrial
   H2O + CoA => Adenosine 3-5-bisphosphate + 2 H+ + Phosphopantetheine  (cytosol)

87. 3'(2'),5'-BISPHOSPHATE-NUCLEOTIDASE-RXN, EC 3.1.3.7
   Adenosine 3-5-bisphosphate + H2O => Phosphate + AMP  (cytosol)
   Genes: gva:HMPREF0424_0442 or dal:Dalk_2742 or kst:KSMBR1_2007

88. Phosphatidylglycerol synthase (n-C16:0), EC 2.7.8.5
   CDP-1,2-dihexadecanoylglycerol + Glycerol-3-phosphate <=> CMP + Phosphatidylglycerophosphate dihexadecanoyl  (cytosol)

89. rxn41598_c, EC 1.18.6.2
   40 H2O + 40 ATP + N2 + 12 Reduced-ferredoxins <=> 40 ADP + 40 Phosphate + 2 NH3 + 26 H+ + 3 H2 + 12 Oxidized-ferredoxins  (cytosol)

90. Sodium Pump, EC 3.6.3.9, 7.2.2.l
   H2O [extracellular] + ATP [cytosol] + 2 K+ [extracellular] + 3 Na+ [extracellular] <=> ADP [cytosol] + Phosphate [cytosol] + H+ [cytosol] + 2 K+ [cytosol] + 3 Na+ [cytosol]

91. Cyanoglycoside glucohydrolase, EC 3.2.1.21
   Cyanoglycoside + H2O <=> Cyanohydrin + D-Glucose  (cytosol)
   Genes: now:GBF35_11770

92. UDPglucose:(S)-4-hydroxymandelonitrile beta-D-glucosyltransferase, EC 2.4.1.178, 2.4.1.63, 2.4.1.85
   UDP-glucose + Cyanohydrin <=> Cyanoglycoside + UDP  (cytosol)

Genes: gva:HMPREF0424_1343, gva:HMPREF0424_0462, lacy:A4V08_23345, abq:ABAZ39_06030, gak:X907_0578, azt:TSH58p_03810, rpe:RPE_1761, pmob:HG718_01310, gva:HMPREF0424_0185, gva:HMPREF0424_1199, gva:HMPREF0424_0442, dal:Dalk_2742, kst:KSMBR1_2007, gva:HMPREF0424_1043, gva:HMPREF0424_1119, mbu:Mbur_1899, gba:J421_2715, pcay:FRD00_28285, bmx:BMS_2753, pfla:Pflav_073950, gva:HMPREF0424_0640, gvg:HMPREF0421_21031, lagl:BEN83_03485, aur:HMPREF9243_1865, cth:Cthe_0605, chu:CHU_2535, gva:HMPREF0424_0609, gva:HMPREF0424_1294, lagg:B0E33_10030, mro:MROS_1678, gva:HMPREF0424_0615, gva:HMPREF0424_0913, now:GBF35_11770